# Bacterial secretion system - Brachyspira pilosicoli B2904
KEGG pathway bpj03070
Organism: Brachyspira pilosicoli B2904 (Prokaryotes > Bacteria > Spirochaetota > Brachyspira)
Derived from the reference map by orthology, which does not show that the pathway is active here.
Class: Environmental Information Processing > Membrane transport

Gram-negative bacteria secrete a wide range of proteins whose functions include biogenesis of organelles, such as pilli and flagella, nutrient acquisition, virulence, and efflux of drugs and other toxins. Six distinct secretion systems have been shown to mediate protein export through the inner and outer membranes of Gram-negative bacteria. These pathways are highly conserved throughout the Gram-negative bacterial species. In Gram-positive bacteria, secreted proteins are commonly translocated across the single membrane by the Sec pathway or the two-arginine (Tat) pathway.

## Genes
- B2904_orf196: putative multidrug efflux outer membrane protein [K12340]
- B2904_orf44: outer membrane protein TolC [K12340]
- tolC (B2904_orf634): outer membrane efflux protein [K12340]
- secD (B2904_orf2442): preprotein translocase subunit SecD [K03072]
- secF (B2904_orf2443): preprotein translocase [K03074]
- secE (B2904_orf2418): putative preprotein translocase subunit SecE [K03073]
- secG (B2904_orf2008): putative preprotein translocase subunit SecG [K03075]
- secY (B2904_orf352): preprotein translocase SecY [K03076]
- yajC (B2904_orf2440): putative preprotein translocase subunit [K03210]
- yajC (B2904_orf2441): preprotein translocase subunit YajC [K03210]
- B2904_orf1294: putative inner membrane protein [K03217]
- B2904_orf1531: preprotein translocase subunit SecA [K03070; EC 7.4.2.8]
- B2904_orf71: signal recognition particle GTPase [K03106; EC 3.6.5.4]
